AGORA2 Enterococcus faecalis Ned10: Exchange/demand reaction
Organism: Enterococcus faecalis Ned10
183 reactions and 122 genes.

1. Demand for ATP, Cytosolic
   ATP + Water -> ADP + proton + hydrogenphosphate  (cytosol)

2. DNA replication
   -> DNA replication  (cytosol)
   Genes: UM7_RS08985 and UM7_RS03955 and unknown gene and UM7_RS18350 and unknown gene and UM7_RS11305 and UM7_RS03975 and UM7_RS18500 and UM7_RS11660 and UM7_RS11220 and UM7_RS16550 and UM7_RS03970 and UM7_RS07475 and UM7_RS16640 and UM7_RS11665 and UM7_RS07480 and UM7_RS11820 and UM7_RS03950 and (UM7_RS08205 or UM7_RS10395) and UM7_RS11360 and (UM7_RS19230 or UM7_RS05300 or UM7_RS05515 or UM7_RS03985) and UM7_RS11300 and UM7_RS14945

3. Protein biosynthesis
   -> Protein biosynthesis  (cytosol)
   Genes: (UM7_RS18840 or UM7_RS17000 or UM7_RS16405 or UM7_RS06955) and UM7_RS07495 and UM7_RS04835 and UM7_RS18915 and UM7_RS04865 and UM7_RS04820 and UM7_RS03990 and UM7_RS18490 and UM7_RS05055 and UM7_RS03980 and UM7_RS04855 and UM7_RS04750 and UM7_RS04905 and UM7_RS09445 and UM7_RS04840 and UM7_RS16335 and UM7_RS08430 and UM7_RS07490 and UM7_RS09450 and UM7_RS14440 and UM7_RS08625 and (UM7_RS15875 or UM7_RS14225) and UM7_RS04830 and UM7_RS13255 and UM7_RS09730 and UM7_RS05080 and UM7_RS04815 and UM7_RS15065 and (UM7_RS09005 or UM7_RS06815 or UM7_RS06945) and UM7_RS04170 and UM7_RS07500 and UM7_RS17010 and UM7_RS10850 and UM7_RS08355 and UM7_RS18235 and UM7_RS12040 and UM7_RS18210 and UM7_RS14800 and UM7_RS04870 and UM7_RS04755 and UM7_RS18910 and UM7_RS04910 and UM7_RS16345 and UM7_RS08360 and UM7_RS04800 and UM7_RS04160 and UM7_RS04790 and (UM7_RS12255 or UM7_RS07040) and UM7_RS04825 and UM7_RS18455 and UM7_RS04920 and UM7_RS03945 and (UM7_RS04415 or UM7_RS03720) and UM7_RS04860 and (UM7_RS04850 or UM7_RS06940 or UM7_RS18835) and UM7_RS04900 and UM7_RS04880 and UM7_RS12925 and UM7_RS04795 and UM7_RS04810 and UM7_RS13260 and UM7_RS04780 and UM7_RS14725 and UM7_RS14930 and UM7_RS08615 and UM7_RS04845 and UM7_RS07885 and unknown gene and UM7_RS17395 and UM7_RS04805 and UM7_RS04000 and UM7_RS14760 and UM7_RS16340 and UM7_RS08785 and UM7_RS04875 and UM7_RS14755 and UM7_RS04785

4. RNA transcription
   -> RNA transcription  (cytosol)
   Genes: UM7_RS11225 and UM7_RS04915 and UM7_RS11395 and UM7_RS18940 and UM7_RS18945 and UM7_RS09980 and UM7_RS18355 and UM7_RS10345 and unknown genes and UM7_RS12930 and UM7_RS03940 and UM7_RS09985

Boundary reactions, cytosol, leaves the system: 2-(Hydroxymethyl)phenol; 4-Hydroxy-benzyl alcohol; 5-deoxyribose; 5-Methylthio-D-ribose; S-Adenosyl-4-methylthio-2-oxobutanoate; glycolaldehyde; Hydroquinone; Sodium; teichuronic acid (GlcA + GalNac, 45 repeating unit).

Boundary reactions, cytosol, both ways: 4,5-dihydroxy-2,3-pentanedione; Produced biomass; Peptidoglycan polymer (n-1 subunits).

Boundary reactions, extracellular space, both ways: 1,5-Diaminopentane; 2-Oxobutanoate; L-dopa; 4-Aminobenzoate; 4-Amino-5-hydroxymethyl-2-methylpyrimidine; 5-Fluorouracil; 5-Methyltetrahydrofolate; 7-Aminoclonazepam; Acetate; Acetaldehyde; N-acetyl-D-glucosamine; (R)-Acetoin; Adenine; Adenosine; Adenosylcobalamin; L-alanine; L-alanyl-L-aspartate; L-alanyl-L-glutamine; L-alanyl-L-glutamate; L-alanylglycine; L-alanyl-L-histidine; L-alanyl-L-leucine; L-alanyl-L-threonine; Allantoin; 7-Amino Nitrozepam; L-arabinose; Arbutin; L-arginine; Arsenobetaine; L-asparagine; L-aspartate; (R)-3-hydroxybutyrate; Biotin; calcium(2+); Cob(I)alamin; Cob(II)alamin; Cadmium; cellobiose; L-cysteinylglycine; Chloramphenicol; Choline; Choline sulfate; Citrate; Chloride; Carbon dioxide; Co2+; L-Carnitine; cytosine; crotonobetaine; Cu2+; L-cysteine; Clonazepam; Gemcitabine; 2,2-Difluorodeoxyuridine; Dopamine; 2-deoxy-D-ribose; Ethanolamine; Ethanol; 5-Fluorocytosine; Fe2+; Fe3+; Ferrichrome; Folate; Formate; D-Fructose; D-Galactose; galactitol; D-Glucosamine; gamma-butyrobetaine; D-glucose; D-gluconate; L-glutamine; L-glutamate; Glycine; Glycyl-L-asparagine; Glycyl-L-aspartate; glycine betaine; Glycerol; Gly-Cys; Glycyl-L-glutamine; Glycyl-L-glutamate; Glycylleucine; Glycyl-L-methionine; Glycylphenylalanine; Glycylproline; Glycyl-L-tyrosine; Guanine; proton; Water; Hydrogen sulfide; Hg2+; L-histidine; Hypoxanthine; L-isoleucine; potassium; Kestose (2 fru, 1 glc inulin-type fructo-oligosaccharide); Kestopentaose (4 fru, 1 glc inulin-type fructo-oligosaccharide); Kestotetraose (3 fru, 1 glc inulin-type fructo-oligosaccharide); L-lactate; Lactulose; Lactose; L-leucine; L-lysine; L-malate; Maltose; Maltohexaose; maltotriose; D-Mannose; D-Methionine; L-methionine; L-methionyl-L-alanine; L-methionine-R-sulfoxide; L-Methionine Sulfoxide; magnesium; Mn2+; D-Mannitol; Menaquinone 7; Menaquinone 8; Sodium; Nicotinate; Nitrosochloramphenicol; Ammonium; NMN; Nitrite; Nitrate; Nitrazepam, Benzalin, Neozepam; O2; Ornithine; Lead; L-phenylalanine; Protoheme; hydrogenphosphate; Pimelate; (R)-Pantothenate; Diphosphate; L-proline; Putrescine; Pyridoxamine; Pyridoxal; Pyridoxine; Pyruvate; Ubiquinone-8; R406; R788 (Fostamatinib); D-ribose; Riboflavin; Salicin; D-glucitol; L-serine; sulfate.

Boundary reactions, extracellular space, both ways: Spermidine; Succinate; Sucrose; 5,6,7,8-Tetrahydrofolate; Thiamin; L-threonine; trimethylamine; Trimethylamine N-oxide; Trehalose; L-tryptophan; Tyramine; L-tyrosine; uracil; Urea; L-valine; Xanthine; Zinc.

Genes: UM7_RS08985, UM7_RS03955, UM7_RS18350, UM7_RS11305, UM7_RS03975, UM7_RS18500, UM7_RS11660, UM7_RS11220, UM7_RS16550, UM7_RS03970, UM7_RS07475, UM7_RS16640, UM7_RS11665, UM7_RS07480, UM7_RS11820, UM7_RS03950, UM7_RS08205, UM7_RS10395, UM7_RS11360, UM7_RS19230, UM7_RS05300, UM7_RS05515, UM7_RS03985, UM7_RS11300, UM7_RS14945, UM7_RS18840, UM7_RS17000, UM7_RS16405, UM7_RS06955, UM7_RS07495, UM7_RS04835, UM7_RS18915, UM7_RS04865, UM7_RS04820, UM7_RS03990, UM7_RS18490, UM7_RS05055, UM7_RS03980, UM7_RS04855, UM7_RS04750, UM7_RS04905, UM7_RS09445, UM7_RS04840, UM7_RS16335, UM7_RS08430, UM7_RS07490, UM7_RS09450, UM7_RS14440, UM7_RS08625, UM7_RS15875, UM7_RS14225, UM7_RS04830, UM7_RS13255, UM7_RS09730, UM7_RS05080, UM7_RS04815, UM7_RS15065, UM7_RS09005, UM7_RS06815, UM7_RS06945, UM7_RS04170, UM7_RS07500, UM7_RS17010, UM7_RS10850, UM7_RS08355, UM7_RS18235, UM7_RS12040, UM7_RS18210, UM7_RS14800, UM7_RS04870, UM7_RS04755, UM7_RS18910, UM7_RS04910, UM7_RS16345, UM7_RS08360, UM7_RS04800, UM7_RS04160, UM7_RS04790, UM7_RS12255, UM7_RS07040, UM7_RS04825, UM7_RS18455, UM7_RS04920, UM7_RS03945, UM7_RS04415, UM7_RS03720, UM7_RS04860, UM7_RS04850, UM7_RS06940, UM7_RS18835, UM7_RS04900, UM7_RS04880, UM7_RS12925, UM7_RS04795, UM7_RS04810, UM7_RS13260, UM7_RS04780, UM7_RS14725, UM7_RS14930, UM7_RS08615, UM7_RS04845, UM7_RS07885, UM7_RS17395, UM7_RS04805, UM7_RS04000, UM7_RS14760, UM7_RS16340, UM7_RS08785, UM7_RS04875, UM7_RS14755, UM7_RS04785, UM7_RS11225, UM7_RS04915, UM7_RS11395, UM7_RS18940, UM7_RS18945, UM7_RS09980, UM7_RS18355, UM7_RS10345, UM7_RS12930, UM7_RS03940, UM7_RS09985